Methionine Metabolism in Reyranella massiliensis 521
Subsystem of EMBL GEMs Reyranella massiliensis 521, a genome-scale metabolic model of Reyranella massiliensis 521. It holds 17 reactions and 20 genes.
The model file names no subsystems; reactions are grouped by the subsystem or pathway that their identifiers have in BiGG, VMH, KEGG or MetaCyc, so a group may be only a fragment of its pathway.

1. Homoserine O trans acetylase (HSERTA), EC 2.3.1.31
   Acetyl-CoA + L-Homoserine ⇌ CoA + O Acetyl L homoserine  (cytosol)
   Genes: WP_020695129.1 or WP_020698863.1 or WP_083856178.1 or (WP_020698306.1 and WP_051150301.1)

2. O acetylhomoserine  thiol  lyase (AHSERL2), EC 2.5.1.49
   Hydrogen sulfide + O Acetyl L homoserine → Acetate + H+ + L-Homocysteine  (cytosol)
   Genes: WP_020695129.1 or WP_020695713.1 or WP_020698586.1

3. Adenosylhomocysteinase (AHCi), EC 3.3.1.1
   S-Adenosyl-L-homocysteine + H2O ⇌ Adenosine + L-Homocysteine  (cytosol)
   Genes: WP_020699486.1

4. Methionine synthase (METS), EC 2.1.1.13
   5-Methyltetrahydrofolate + L-Homocysteine → H+ + L-Methionine + 5,6,7,8-Tetrahydrofolate  (cytosol)
   Genes: WP_020694650.1 or WP_020697529.1

5. Methionine adenosyltransferase (METAT), EC 2.5.1.6
   ATP + H2O + L-Methionine → S-Adenosyl-L-methionine + Phosphate + Diphosphate  (cytosol)
   Genes: WP_020698276.1 or WP_020698441.1

6. Cytosine 5 methyltransferase (CYTOM), EC 2.1.1.37
   S-Adenosyl-L-methionine + Cytosine ⇌ S-Adenosyl-L-homocysteine + H+ + 5-Methylcytosine  (cytosol)

7. Methionine g lyase (METGL), EC 4.4.1.11
   H2O + L-Methionine → 2-Oxobutanoate + Ammonium + Methanethiol  (cytosol)
   Genes: WP_020695428.1

8. Methionine oxidation (spontaneous) (METOX1s)
   Hydrogen peroxide + L-Methionine → H2O + L-Methionine Sulfoxide  (cytosol)
   Genes: none (spontaneous)

9. L-methionine-S-oxide reductase (METSOXR1), EC 1.8.4.14
   L-Methionine Sulfoxide + Reduced thioredoxin → H2O + L-Methionine + Oxidized thioredoxin  (cytosol)
   Genes: (WP_020698516.1 and WP_020698685.1) or (WP_020698685.1 and WP_020699480.1)

10. Methionine oxidation 2 (spontaneous) (METOX2s)
   Hydrogen peroxide + L-Methionine → H2O + L-methionine-R-sulfoxide  (cytosol)
   Genes: none (spontaneous)

11. L-methionine-R-sulfoxide reductase (METSOXR2), EC 1.8.4.14
   L-methionine-R-sulfoxide + Reduced thioredoxin → H2O + L-Methionine + Oxidized thioredoxin  (cytosol)
   Genes: (WP_020698516.1 and WP_020698923.1) or (WP_020698923.1 and WP_020699480.1)

12. METS (METS_1), EC 2.1.1.13
   5-Methyltetrahydrofolate + L-Homocysteine → L-Methionine + 5,6,7,8-Tetrahydrofolate  (cytosol)
   Genes: WP_020697529.1

13. Homoserine O-succinyltransferase (HSST), EC 2.3.1.46
   L-Homoserine + Succinyl-CoA → CoA + O-Succinyl-L-homoserine  (cytosol)

14. O-succinylhomoserine lyase (L-cysteine) (SHSL1), EC 2.5.1.48
   L-Cysteine + O-Succinyl-L-homoserine → L-Cystathionine + H+ + Succinate  (cytosol)
   Genes: WP_020698586.1 or (WP_043284227.1 and WP_086002745.1)

15. Cystathionine b-lyase (CYSTL), EC 4.4.1.8
   L-Cystathionine + H2O → L-Homocysteine + Ammonium + Pyruvate  (cytosol)
   Genes: WP_020698586.1 or WP_043283810.1

16. O-succinylhomoserine lyase (H2S) (SHSL2r), EC 2.5.1.48
   Hydrogen sulfide + O-Succinyl-L-homoserine → H+ + L-Homocysteine + Succinate  (cytosol)
   Genes: WP_020695129.1

17. O succinylhomoserine lyase  elimination   reversible (SHSL4r), EC 4.2.99.9
   H2O + O-Succinyl-L-homoserine → 2-Oxobutanoate + H+ + Ammonium + Succinate  (cytosol)
   Genes: WP_043284227.1 and WP_086002745.1